A KEGG organism pathway
Organism: Cyanobacterium endosymbiont of Epithemia clementina (Prokaryotes > Bacteria > Cyanobacteriota > unclassified Cyanobacteria)
Genes are placed on KEGG's reference pathway by orthology. The organism may not use every step.
Only part of this genome's gene assignments is listed here.

## Genes
* P3F56_05235: 16S ribosomal RNA [K01977]
* P3F56_10250: 16S ribosomal RNA [K01977]
* rplA (P3F56_08745): large subunit ribosomal protein L1 [K02863]
* rplJ (P3F56_08750): large subunit ribosomal protein L10 [K02864]
* rplK (P3F56_08740): large subunit ribosomal protein L11 [K02867]
* rplN (P3F56_02435): large subunit ribosomal protein L14 [K02874]
* rplO (P3F56_02470): large subunit ribosomal protein L15 [K02876]
* rplP (P3F56_02420): large subunit ribosomal protein L16 [K02878]
* rplQ (P3F56_02510): large subunit ribosomal protein L17 [K02879]
* rplR (P3F56_02460): large subunit ribosomal protein L18 [K02881]
* rplT (P3F56_01665): large subunit ribosomal protein L20 [K02887]
* rplU (P3F56_08160): large subunit ribosomal protein L21 [K02888]
* rplV (P3F56_02410): large subunit ribosomal protein L22 [K02890]
* rplX (P3F56_02440): large subunit ribosomal protein L24 [K02895]
* rpmA (P3F56_08155): large subunit ribosomal protein L27 [K02899]
* rpmB (P3F56_03925): large subunit ribosomal protein L28 [K02902]
* rpmC (P3F56_02425): large subunit ribosomal protein L29 [K02904]
* rplC (P3F56_02385): large subunit ribosomal protein L3 [K02906]
* rpmE (P3F56_02530): large subunit ribosomal protein L31 [K02909]
* rpmF (P3F56_06490): large subunit ribosomal protein L32 [K02911]
* rpmG (P3F56_03675): large subunit ribosomal protein L33 [K02913]
* rpmH (P3F56_06730): large subunit ribosomal protein L34 [K02914]
* rpmI (P3F56_01660): large subunit ribosomal protein L35 [K02916]
* rpmJ (P3F56_02490): large subunit ribosomal protein L36 [K02919]
* rplD (P3F56_02390): large subunit ribosomal protein L4 [K02926]
* rplE (P3F56_02445): large subunit ribosomal protein L5 [K02931]
* rplL (P3F56_08755): large subunit ribosomal protein L7/L12 [K02935]
* rplI (P3F56_05505): large subunit ribosomal protein L9 [K02939]
* rpsK (P3F56_02500): small subunit ribosomal protein S11 [K02948]
* rpsL (P3F56_09670): small subunit ribosomal protein S12 [K02950]
* rpsM (P3F56_02495): small subunit ribosomal protein S13 [K02952]
* rpsN (P3F56_04325): small subunit ribosomal protein S14 [K02954]
* rpsO (P3F56_06835): small subunit ribosomal protein S15 [K02956]
* rpsP (P3F56_00440): small subunit ribosomal protein S16 [K02959]
* rpsQ (P3F56_02430): small subunit ribosomal protein S17 [K02961]
* rpsR (P3F56_03680): small subunit ribosomal protein S18 [K02963]
* rpsS (P3F56_02405): small subunit ribosomal protein S19 [K02965]
* rpsU (P3F56_02330): small subunit ribosomal protein S21 [K02970]
* rpsU (P3F56_05620): small subunit ribosomal protein S21 [K02970]
* rpsC (P3F56_02415): small subunit ribosomal protein S3 [K02982]
* rpsD (P3F56_06445): small subunit ribosomal protein S4 [K02986]
* rpsE (P3F56_02465): small subunit ribosomal protein S5 [K02988]
* rpsF (P3F56_02850): small subunit ribosomal protein S6 [K02990]
* rpsG (P3F56_09675): small subunit ribosomal protein S7 [K02992]
* rpsH (P3F56_02450): small subunit ribosomal protein S8 [K02994]
* rpsI (P3F56_02525): small subunit ribosomal protein S9 [K02996]
* P3F56_00020: 30S ribosomal protein PSRP-3 [K19032]

Name of this pathway: Ribosome - Cyanobacterium endosymbiont of Epithemia clementina
KEGG pathway ceec03010
Class: Genetic Information Processing > Translation
